CDP-diacylglycerol biosynthesis I in an organism or community that the file does not name
Subsystem of output_orthofinder_from_IAI1 (PaulineGHG/aucomana), a genome-scale metabolic model of an organism or community that the file does not name. It holds 4 reactions and 4 genes.

reaction | equation | compartment | EC | gene rule | PMID
glycerol-3-phosphate dehydrogenase (NAD+) | glycerone phosphate + NAD(P)H + H+ → sn-glycerol 3-phosphate + NAD(P)+ | cytosol | - | EC042_3918 | -
glycerol-3-phosphate O-acyltransferase | an acyl-CoA + sn-glycerol 3-phosphate → a 1-acyl-sn-glycerol 3-phosphate + CoA | cytosol | - | EC042_4410 | -
1-acyl-sn-glycerol-3-phosphate acyltransferase | an acyl-CoA + a 1-acyl-sn-glycerol 3-phosphate → a 1,2-diacyl-sn-glycerol 3-phosphate + CoA | cytosol | - | EC042_3306 | -
CDP-diglyceride synthase | H+ + CTP + a 1,2-diacyl-sn-glycerol 3-phosphate → a CDP-diacylglycerol + diphosphate | cytosol | - | EC042_0173 | -

Genes: EC042_0173, EC042_3918, EC042_4410, EC042_3306